Leptolyngbya_sp.O-77 (paromita98/RECONSTRUCTION-OF-GENOME-SCALE-METABOLIC-MODEL): methylaspartate cycle
Organism: an organism or community that the file does not name
25 reactions and 8 genes.

1. (S)-malate:NAD+ oxidoreductase, EC 1.1.1.37
   NAD + L-Malate <-> H+ + NADH + Oxaloacetate  (cytosol)
   Genes: NZ_AP017367_1_4465484_4464633

2. acetyl-CoA:oxaloacetate C-acetyltransferase (thioester-hydrolysing), EC 2.3.3.3, 2.3.3.16, 2.3.3.1, 4.1.3.7
   H2O + Acetyl-CoA + Oxaloacetate -> H+ + CoA + Citrate  (cytosol)
   Genes: NZ_AP017367_1_415757_414648

3. citrate hydroxymutase, EC 4.2.1.3, 4.2.1.4
   Citrate <-> Isocitrate  (cytosol)
   Genes: NZ_AP017367_1_398996_396423

4. Isocitrate:NADP+ oxidoreductase (decarboxylating), EC 1.1.1.42
   NADP + Isocitrate -> CO2 + 2-Oxoglutarate + NADPH  (cytosol)
   Genes: NZ_AP017367_1_4127478_4126063

5. Isocitrate:NADP+ oxidoreductase (decarboxylating), EC 1.1.1.42
   NADP + Isocitrate <-> H+ + NADPH + Oxalosuccinate  (cytosol)
   Genes: NZ_AP017367_1_4127478_4126063

6. oxalosuccinate carboxy-lyase (2-oxoglutarate-forming), EC 1.1.1.42
   H+ + Oxalosuccinate -> CO2 + 2-Oxoglutarate  (cytosol)
   Genes: NZ_AP017367_1_4127478_4126063

7. Isocitrate:NADP+ oxidoreductase, EC 1.1.1.42
   NADP + D-threo-Isocitric acid <-> H+ + NADPH + Oxalosuccinate  (cytosol)
   Genes: NZ_AP017367_1_4127478_4126063

8. Isocitrate:NADP+ oxidoreductase, EC 1.1.1.42
   NADP + D-erythro-Isocitric acid <-> H+ + NADPH + Oxalosuccinate  (cytosol)
   Genes: NZ_AP017367_1_4127478_4126063

9. isocitrate hydro-lyase (cis-aconitate-forming), EC 4.2.1.3, 4.2.1.4
   Isocitrate <-> H2O + cis-Aconitate  (cytosol)
   Genes: NZ_AP017367_1_398996_396423

10. citrate hydro-lyase (cis-aconitate-forming), EC 4.2.1.3, 4.2.1.4
   Citrate <-> H2O + cis-Aconitate  (cytosol)
   Genes: NZ_AP017367_1_398996_396423

11. isocitrate hydro-lyase (cis-aconitate-forming), EC 4.2.1.3, 4.2.1.4
   D-threo-Isocitric acid <-> H2O + cis-Aconitate  (cytosol)
   Genes: NZ_AP017367_1_398996_396423

12. isocitrate hydro-lyase (cis-aconitate-forming), EC 4.2.1.3, 4.2.1.4
   D-erythro-Isocitric acid <-> H2O + cis-Aconitate  (cytosol)
   Genes: NZ_AP017367_1_398996_396423

13. citrate hydroxymutase, EC 4.2.1.3, 4.2.1.4
   Citrate <-> D-threo-Isocitric acid  (cytosol)
   Genes: NZ_AP017367_1_398996_396423

14. Isocitrate:NADP+ oxidoreductase (decarboxylating), EC 1.1.1.42
   NADP + D-threo-Isocitric acid -> CO2 + 2-Oxoglutarate + NADPH  (cytosol)
   Genes: NZ_AP017367_1_4127478_4126063

15. citrate hydroxymutase, EC 4.2.1.3, 4.2.1.4
   Citrate <-> D-erythro-Isocitric acid  (cytosol)
   Genes: NZ_AP017367_1_398996_396423

16. Isocitrate:NADP+ oxidoreductase (decarboxylating), EC 1.1.1.42
   NADP + D-erythro-Isocitric acid -> CO2 + 2-Oxoglutarate + NADPH  (cytosol)
   Genes: NZ_AP017367_1_4127478_4126063

17. (S)-malate hydro-lyase (fumarate-forming), EC 4.2.1.2
   L-Malate <-> H2O + Fumarate  (cytosol)
   Genes: NZ_AP017367_1_2391828_2390440

18. fumarate reductase, EC 1.3.5.1
   Fumarate + Menaquinol 8 -> Succinate + Menaquinone 8  (cytosol)
   Genes: NZ_AP017367_1_1812953_1811457

19. Succinate:CoA ligase (ADP-forming), EC 6.2.1.5
   ATP + CoA + Succinate <-> Phosphate + ADP + Succinyl-CoA  (cytosol)
   Genes: NZ_AP017367_1_2642024_2642890

20. fumarate reductase complex (i.e. FRD, involved in anaerobic respiration, repressed in aerobic respiration), EC 1.3.5.1
   Succinate + Ubiquinone-8 -> Fumarate + Ubiquinol-8  (cytosol)
   Genes: NZ_AP017367_1_2051382_2053028

21. fumarate reductase, EC 1.3.5.1
   Fumarate + 2-Demethylmenaquinol 8 -> Succinate + 2-Demethylmenaquinone 8  (cytosol)
   Genes: NZ_AP017367_1_1812953_1811457

22. Succinic dehydrogenase, EC 1.3.5.1
   Succinate + Ubiquinone-6 -> Fumarate + Ubiquinol-6  (cytosol)
   Genes: NZ_AP017367_1_2051382_2053028

23. succinate dehydrogenase (menaquinol 7:0 proton), EC 1.3.5.1
   Fumarate [cytosol] + mql7 [extracellular space] <-> Succinate [cytosol] + Menaquinone 7 [extracellular space]
   Genes: NZ_AP017367_1_1812953_1811457

24. succinate dehydrogenase (methylmenaquinol 7: 0proton), EC 1.3.5.1
   Fumarate [cytosol] + methymenaquinol 7 [extracellular space] -> Succinate [cytosol] + methylmenaquinone 7 [extracellular space]
   Genes: NZ_AP017367_1_1812953_1811457

25. Itaconate:CoA ligase (ADP-forming), EC 6.2.1.5
   H+ + ATP + CoA + Itaconate <-> Phosphate + ADP + Itaconyl-CoA  (cytosol)
   Genes: NZ_AP017367_1_2642024_2642890

Genes: NZ_AP017367_1_4127478_4126063, NZ_AP017367_1_4465484_4464633, NZ_AP017367_1_415757_414648, NZ_AP017367_1_2642024_2642890, NZ_AP017367_1_2391828_2390440, NZ_AP017367_1_398996_396423, NZ_AP017367_1_1812953_1811457, NZ_AP017367_1_2051382_2053028